One subsystem of Clostridium saccharobutylicum (jmcamza/biotech-strains-gems), a genome-scale metabolic model of Clostridium saccharobutylicum: 94 reactions and 46 genes.
The model file names no subsystems; reactions are grouped by the subsystem or pathway that their identifiers have in BiGG, VMH, KEGG or MetaCyc, so a group may be only a fragment of its pathway.

1. 3-oxoacyl-[acyl-carrier-protein] reductase (n-C4:0), EC 1.1.1.100
   Acetoacetyl-ACP + H+ + NADPH <=> (3R)-3-Hydroxyacyl-[acyl-carrier protein] + NADP+  (cytosol)
   Genes: WP_022743414.1 or WP_022744597.1 or WP_022746908.1

2. 3-hydroxyacyl-[acyl-carrier-protein] dehydratase (n-C4:0), EC 4.2.1.58
   (3R)-3-Hydroxyacyl-[acyl-carrier protein] => But-2-enoyl-[acyl-carrier protein] + H2O  (cytosol)
   Genes: WP_022744600.1

3. Enoyl-[acyl-carrier-protein] reductase (NADH) (n-C4:0), EC 2.3.1.-
   But-2-enoyl-[acyl-carrier protein] + H+ + NADH => Butyryl-ACP (n-C4:0ACP) + NAD+  (cytosol)
   Genes: WP_022744595.1

4. 3-oxoacyl-[acyl-carrier-protein] synthase (n-C6:0), EC 2.3.1.86
   Butyryl-ACP (n-C4:0ACP) + H+ + Malonyl-[acyl-carrier protein] => 3-Oxohexanoyl-[acyl-carrier protein] + Acyl carrier protein + CO2  (cytosol)
   Genes: WP_022744598.1 or WP_022746681.1 or WP_022747520.1

5. 3-oxoacyl-[acyl-carrier-protein] reductase (n-C6:0), EC 2.3.1.86
   3-Oxohexanoyl-[acyl-carrier protein] + H+ + NADPH <=> (R)-3-Hydroxyhexanoyl-[acyl-carrier protein] + NADP+  (cytosol)
   Genes: WP_022743414.1 or WP_022744597.1 or WP_022746908.1

6. 3-hydroxyacyl-[acyl-carrier-protein] dehydratase (n-C6:0), EC 4.2.1.59
   (R)-3-Hydroxyhexanoyl-[acyl-carrier protein] => H2O + Trans-Hex-2-enoyl-[acyl-carrier protein]  (cytosol)
   Genes: WP_022744600.1

7. Enoyl-[acyl-carrier-protein] reductase (NADH) (n-C6:0), EC 2.3.1.-
   H+ + NADH + Trans-Hex-2-enoyl-[acyl-carrier protein] => Hexanoyl-ACP (n-C6:0ACP) + NAD+  (cytosol)
   Genes: WP_022744595.1

8. 3-oxoacyl-[acyl-carrier-protein] synthase (n-C8:0), EC 2.3.1.86
   H+ + Hexanoyl-ACP (n-C6:0ACP) + Malonyl-[acyl-carrier protein] => 3-Oxooctanoyl-[acyl-carrier protein] + Acyl carrier protein + CO2  (cytosol)
   Genes: WP_022744598.1 or WP_022746681.1 or WP_022747520.1

9. 3-oxoacyl-[acyl-carrier-protein] reductase (n-C8:0), EC 2.3.1.86
   3-Oxooctanoyl-[acyl-carrier protein] + H+ + NADPH <=> (R)-3-Hydroxyoctanoyl-[acyl-carrier protein] + NADP+  (cytosol)
   Genes: WP_022743414.1 or WP_022744597.1 or WP_022746908.1

10. 3-hydroxyacyl-[acyl-carrier-protein] dehydratase (n-C8:0), EC 4.2.1.59
   (R)-3-Hydroxyoctanoyl-[acyl-carrier protein] => H2O + Trans-Oct-2-enoyl-[acyl-carrier protein]  (cytosol)
   Genes: WP_022744600.1

11. Enoyl-[acyl-carrier-protein] reductase (NADH) (n-C8:0), EC 2.3.1.-
   H+ + NADH + Trans-Oct-2-enoyl-[acyl-carrier protein] => NAD+ + Octanoyl-ACP (n-C8:0ACP)  (cytosol)
   Genes: WP_022744595.1

12. 3-oxoacyl-[acyl-carrier-protein] synthase (n-C10:0), EC 2.3.1.86
   H+ + Malonyl-[acyl-carrier protein] + Octanoyl-ACP (n-C8:0ACP) => 3-Oxodecanoyl-[acyl-carrier protein] + Acyl carrier protein + CO2  (cytosol)
   Genes: WP_022744598.1 or WP_022746681.1 or WP_022747520.1

13. 3-oxoacyl-[acyl-carrier-protein] reductase (n-C10:0), EC 2.3.1.86
   3-Oxodecanoyl-[acyl-carrier protein] + H+ + NADPH <=> (R)-3-Hydroxydecanoyl-[acyl-carrier protein] + NADP+  (cytosol)
   Genes: WP_022743414.1 or WP_022744597.1 or WP_022746908.1

14. 3-hydroxyacyl-[acyl-carrier-protein] dehydratase (n-C10:0), EC 4.2.1.59
   (R)-3-Hydroxydecanoyl-[acyl-carrier protein] => H2O + Trans-Dec-2-enoyl-[acyl-carrier protein]  (cytosol)
   Genes: WP_022744600.1

15. Enoyl-[acyl-carrier-protein] reductase (NADH) (n-C10:0), EC 2.3.1.-
   H+ + NADH + Trans-Dec-2-enoyl-[acyl-carrier protein] => Decanoyl-ACP (n-C10:0ACP) + NAD+  (cytosol)
   Genes: WP_022744595.1

16. 3-oxoacyl-[acyl-carrier-protein] synthase (n-C12:0), EC 2.3.1.86
   Decanoyl-ACP (n-C10:0ACP) + H+ + Malonyl-[acyl-carrier protein] => 3-Oxododecanoyl-[acyl-carrier protein] + Acyl carrier protein + CO2  (cytosol)
   Genes: WP_022744598.1 or WP_022746681.1 or WP_022747520.1

17. 3-oxoacyl-[acyl-carrier-protein] reductase (n-C12:0), EC 2.3.1.86
   3-Oxododecanoyl-[acyl-carrier protein] + H+ + NADPH <=> (R)-3-Hydroxydodecanoyl-[acyl-carrier protein] + NADP+  (cytosol)
   Genes: WP_022743414.1 or WP_022744597.1 or WP_022746908.1

18. 3-hydroxyacyl-[acyl-carrier-protein] dehydratase (n-C12:0), EC 4.2.1.59
   (R)-3-Hydroxydodecanoyl-[acyl-carrier protein] => H2O + Trans-Dodec-2-enoyl-[acyl-carrier protein]  (cytosol)
   Genes: WP_022744600.1

19. Enoyl-[acyl-carrier-protein] reductase (NADH) (n-C12:0), EC 2.3.1.-
   H+ + NADH + Trans-Dodec-2-enoyl-[acyl-carrier protein] => Dodecanoyl-ACP (n-C12:0ACP) + NAD+  (cytosol)
   Genes: WP_022744595.1

20. 3-oxoacyl-[acyl-carrier-protein] synthase (n-C14:0), EC 2.3.1.86
   Dodecanoyl-ACP (n-C12:0ACP) + H+ + Malonyl-[acyl-carrier protein] => 3-Oxotetradecanoyl-[acyl-carrier protein] + Acyl carrier protein + CO2  (cytosol)
   Genes: WP_022744598.1 or WP_022746681.1 or WP_022747520.1

21. 3-oxoacyl-[acyl-carrier-protein] reductase (n-C14:0), EC 2.3.1.86
   3-Oxotetradecanoyl-[acyl-carrier protein] + H+ + NADPH <=> (R)-3-Hydroxytetradecanoyl-[acyl-carrier protein] + NADP+  (cytosol)
   Genes: WP_022743414.1 or WP_022744597.1 or WP_022746908.1

22. 3-hydroxyacyl-[acyl-carrier-protein] dehydratase (n-C14:0), EC 4.2.1.59
   (R)-3-Hydroxytetradecanoyl-[acyl-carrier protein] => H2O + Trans-Tetradec-2-enoyl-[acyl-carrier protein]  (cytosol)
   Genes: WP_022744600.1

23. Enoyl-[acyl-carrier-protein] reductase (NADH) (n-C14:0), EC 2.3.1.-
   H+ + NADH + Trans-Tetradec-2-enoyl-[acyl-carrier protein] => Myristoyl-ACP (n-C14:0ACP) + NAD+  (cytosol)
   Genes: WP_022744595.1

24. 3-oxoacyl-[acyl-carrier-protein] synthase (n-C16:0), EC 2.3.1.86
   H+ + Malonyl-[acyl-carrier protein] + Myristoyl-ACP (n-C14:0ACP) => 3-Oxohexadecanoyl-[acyl-carrier protein] + Acyl carrier protein + CO2  (cytosol)
   Genes: WP_022744598.1 or WP_022746681.1 or WP_022747520.1

25. 3-oxoacyl-[acyl-carrier-protein] reductase (n-C16:0), EC 2.3.1.86
   3-Oxohexadecanoyl-[acyl-carrier protein] + H+ + NADPH <=> R-3-hydroxypalmitoyl-[acyl-carrier protein] + NADP+  (cytosol)
   Genes: WP_022743414.1 or WP_022744597.1 or WP_022746908.1

26. 3-hydroxyacyl-[acyl-carrier-protein] dehydratase (n-C16:0), EC 4.2.1.59
   R-3-hydroxypalmitoyl-[acyl-carrier protein] => H2O + Trans-Hexadec-2-enoyl-[acyl-carrier protein]  (cytosol)
   Genes: WP_022744600.1

27. Enoyl-[acyl-carrier-protein] reductase (NADH) (n-C16:0), EC 1.3.1.9
   H+ + NADH + Trans-Hexadec-2-enoyl-[acyl-carrier protein] => NAD+ + Palmitoyl-ACP (n-C16:0ACP)  (cytosol)
   Genes: WP_022744595.1

28. 3-oxoacyl-[acyl-carrier-protein] synthase (n-C18:0), EC 2.3.1.41
   H+ + Malonyl-[acyl-carrier protein] + Palmitoyl-ACP (n-C16:0ACP) => 3-Oxooctadecanoyl-[acyl-carrier protein] + Acyl carrier protein + CO2  (cytosol)
   Genes: WP_022744598.1 or WP_022746681.1 or WP_022747520.1

29. 3-oxoacyl-[acyl-carrier-protein] reductase (n-C18:0), EC 1.1.1.100
   3-Oxooctadecanoyl-[acyl-carrier protein] + H+ + NADPH <=> (R)-3-Hydroxyoctadecanoyl-[acyl-carrier protein] + NADP+  (cytosol)
   Genes: WP_022743414.1 or WP_022744597.1 or WP_022746908.1

30. 3-hydroxyacyl-[acyl-carrier-protein] dehydratase (n-C18:0), EC 4.2.1.61
   (R)-3-Hydroxyoctadecanoyl-[acyl-carrier protein] => H2O + Trans-octadec-2-enoyl-[acyl-carrier protein]  (cytosol)
   Genes: WP_022744600.1

31. Enoyl-[acyl-carrier-protein] reductase (NADH) (n-C18:0), EC 1.3.1.9
   H+ + NADH + Trans-octadec-2-enoyl-[acyl-carrier protein] => NAD+ + Octadecanoyl-ACP (n-C18:0ACP)  (cytosol)
   Genes: WP_022744595.1

32. Acyl-[acyl-carrier-protein] synthetase  (n-C14:1), EC 6.2.1.20
   Acyl carrier protein + ATP + Tetradecenoate (n-C14:1) => AMP + Diphosphate + Cis-tetradec-7-enoyl-[acyl-carrier protein] (n-C14:1)  (cytosol)

33. 3-oxoacyl-[acyl-carrier-protein] synthase (n-C16:1), EC 2.3.1.41
   H+ + Malonyl-[acyl-carrier protein] + Cis-tetradec-7-enoyl-[acyl-carrier protein] (n-C14:1) => 3-oxo-cis-palm-9-eoyl-[acyl-carrier protein] + Acyl carrier protein + CO2  (cytosol)
   Genes: WP_022744598.1 or WP_022746681.1 or WP_022747520.1

34. 3-oxoacyl-[acyl-carrier-protein] reductase (n-C16:1), EC 1.1.1.100
   3-oxo-cis-palm-9-eoyl-[acyl-carrier protein] + H+ + NADPH => (R)-3-hydroxy-cis-palm-9-eoyl-[acyl-carrier protein] + NADP+  (cytosol)
   Genes: WP_022743414.1 or WP_022744597.1 or WP_022746908.1

35. 3-hydroxyacyl-[acyl-carrier-protein] dehydratase (n-C16:1), EC 4.2.1.61
   (R)-3-hydroxy-cis-palm-9-eoyl-[acyl-carrier protein] => H2O + Trans-3-cis-9-palmitoleoyl-[acyl-carrier protein]  (cytosol)
   Genes: WP_022744600.1

36. Enoyl-[acyl-carrier-protein] reductase (NADH) (n-C16:1), EC 1.3.1.9
   H+ + NADH + Trans-3-cis-9-palmitoleoyl-[acyl-carrier protein] => Cis-hexadec-9-enoyl-[acyl-carrier protein] (n-C16:1) + NAD+  (cytosol)
   Genes: WP_022744595.1

37. 3-oxoacyl-[acyl-carrier-protein] synthase (n-C18:1), EC 2.3.1.179
   H+ + Cis-hexadec-9-enoyl-[acyl-carrier protein] (n-C16:1) + Malonyl-[acyl-carrier protein] => 3-oxo-cis-vacc-11-enoyl-[acyl-carrier protein] + Acyl carrier protein + CO2  (cytosol)
   Genes: WP_022744598.1 or WP_022746681.1 or WP_022747520.1

38. 3-oxoacyl-[acyl-carrier-protein] reductase (n-C18:1), EC 1.1.1.100
   3-oxo-cis-vacc-11-enoyl-[acyl-carrier protein] + H+ + NADPH => (R)-3-hydroxy-cis-vacc-11-enoyl-[acyl-carrier protein] + NADP+  (cytosol)
   Genes: WP_022743414.1 or WP_022744597.1 or WP_022746908.1

39. 3-hydroxyacyl-[acyl-carrier-protein] dehydratase (n-C18:1), EC 4.2.1.61
   (R)-3-hydroxy-cis-vacc-11-enoyl-[acyl-carrier protein] => H2O + Trans-3-cis-11-vacceoyl-[acyl-carrier protein]  (cytosol)
   Genes: WP_022744600.1

40. Enoyl-[acyl-carrier-protein] reductase (NADH) (n-C18:1), EC 1.3.1.9
   H+ + NADH + Trans-3-cis-11-vacceoyl-[acyl-carrier protein] => NAD+ + Cis-octadec-11-enoyl-[acyl-carrier protein] (n-C18:1)  (cytosol)
   Genes: WP_022744595.1

41. Acyl-[acyl-carrier-protein] synthetase  (n-C12:0), EC 6.2.1.
   Acyl carrier protein + ATP + Dodecanoate (n-C12:0) => AMP + Dodecanoyl-ACP (n-C12:0ACP) + Diphosphate  (cytosol)

42. Fatty-acyl-ACP hydrolase, EC 3.1.2.21
   Dodecanoyl-ACP (n-C12:0ACP) + H2O => Acyl carrier protein + Dodecanoate (n-C12:0) + H+  (cytosol)
   Genes: WP_022747373.1

43. Fatty-acyl-ACP hydrolase, EC 3.1.2.14
   H2O + Cis-hexadec-9-enoyl-[acyl-carrier protein] (n-C16:1) => Acyl carrier protein + H+ + Hexadecenoate (n-C16:1)  (cytosol)
   Genes: WP_022747373.1

44. Fatty-acyl-ACP hydrolase, EC 3.1.2.14
   H2O + Cis-tetradec-7-enoyl-[acyl-carrier protein] (n-C14:1) => Acyl carrier protein + H+ + Tetradecenoate (n-C14:1)  (cytosol)
   Genes: WP_022747373.1

45. Fatty-acyl-ACP hydrolase, EC 3.1.2.14
   H2O + Palmitoyl-ACP (n-C16:0ACP) => Acyl carrier protein + H+ + Hexadecanoate (n-C16:0)  (cytosol)
   Genes: WP_022747373.1

46. Fatty-acyl-ACP hydrolase, EC 3.1.2.14
   H2O + Myristoyl-ACP (n-C14:0ACP) => Acyl carrier protein + H+ + Tetradecanoate (n-C14:0)  (cytosol)
   Genes: WP_022747373.1

47. Fatty-acyl-ACP hydrolase, EC 3.1.2.21
   Decanoyl-ACP (n-C10:0ACP) + H2O => Acyl carrier protein + Decanoate (n-C10:0) + H+  (cytosol)
   Genes: WP_022747373.1

48. Trans-2-decenoyl-ACP isomerase
   Trans-Dec-2-enoyl-[acyl-carrier protein] <=> Cis-dec-3-enoyl-[acyl-carrier protein] (n-C10:1)  (cytosol)

49. 3-oxoacyl-[acyl-carrier-protein] synthase (n-C12:1), EC 2.3.1.41
   Cis-dec-3-enoyl-[acyl-carrier protein] (n-C10:1) + H+ + Malonyl-[acyl-carrier protein] => 3-oxo-cis-dodec-5-enoyl-[acyl-carrier protein] + Acyl carrier protein + CO2  (cytosol)
   Genes: WP_022744598.1 or WP_022746681.1 or WP_022747520.1

50. 3-oxoacyl-[acyl-carrier-protein] reductase (n-C12:1), EC 1.1.1.100
   3-oxo-cis-dodec-5-enoyl-[acyl-carrier protein] + H+ + NADPH => (R)-3-hydroxy-cis-dodec-5-enoyl-[acyl-carrier protein] + NADP+  (cytosol)
   Genes: WP_022743414.1 or WP_022744597.1 or WP_022746908.1

51. 3-hydroxyacyl-[acyl-carrier-protein] dehydratase (n-C12:1), EC 4.2.1.61
   (R)-3-hydroxy-cis-dodec-5-enoyl-[acyl-carrier protein] => H2O + Trans-3-cis-5-dodecenoyl-[acyl-carrier protein]  (cytosol)
   Genes: WP_022744600.1

52. Enoyl-[acyl-carrier-protein] reductase (NADH) (n-C12:1), EC 1.3.1.9
   H+ + NADH + Trans-3-cis-5-dodecenoyl-[acyl-carrier protein] => Cis-dodec-5-enoyl-[acyl-carrier protein] (n-C12:1) + NAD+  (cytosol)
   Genes: WP_022744595.1

53. 3-oxoacyl-[acyl-carrier-protein] synthase (n-C14:1), EC 2.3.1.41
   Cis-dodec-5-enoyl-[acyl-carrier protein] (n-C12:1) + H+ + Malonyl-[acyl-carrier protein] => 3-oxo-cis-myristol-7-eoyl-[acyl-carrier protein] + Acyl carrier protein + CO2  (cytosol)
   Genes: WP_022744598.1 or WP_022746681.1 or WP_022747520.1

54. 3-oxoacyl-[acyl-carrier-protein] reductase (n-C14:1), EC 1.1.1.100
   3-oxo-cis-myristol-7-eoyl-[acyl-carrier protein] + H+ + NADPH => (R)-3-hydroxy-cis-myristol-7-eoyl-[acyl-carrier protein] + NADP+  (cytosol)
   Genes: WP_022743414.1 or WP_022744597.1 or WP_022746908.1

55. 3-hydroxyacyl-[acyl-carrier-protein] dehydratase (n-C14:1), EC 4.2.1.61
   (R)-3-hydroxy-cis-myristol-7-eoyl-[acyl-carrier protein] => H2O + Trans-3-cis-7-myristoleoyl-[acyl-carrier protein]  (cytosol)
   Genes: WP_022744600.1

56. Enoyl-[acyl-carrier-protein] reductase (NADH) (n-C14:1), EC 1.3.1.9
   H+ + NADH + Trans-3-cis-7-myristoleoyl-[acyl-carrier protein] => NAD+ + Cis-tetradec-7-enoyl-[acyl-carrier protein] (n-C14:1)  (cytosol)
   Genes: WP_022744595.1

57. D-alanine-D-alanine ligase (reversible), EC 6.3.2.4
   2 D-Alanine + ATP <=> ADP + D-Alanyl-D-alanine + H+ + Phosphate  (cytosol)
   Genes: WP_022749575.1

58. UDP-N-acetylmuramoyl-L-alanyl-D-glutamyl-meso-2,6-diaminopimeloyl-D-alanyl-D-alanine synthetase, EC 6.3.2.10
   D-Alanyl-D-alanine + ATP + UDP-N-acetylmuramoyl-L-alanyl-D-gamma-glutamyl-meso-2,6-diaminopimelate => ADP + H+ + Phosphate + UDP-N-acetylmuramoyl-L-alanyl-D-glutamyl-meso-2,6-diaminopimeloyl-D-alanyl-D-alanine  (cytosol)
   Genes: WP_022746850.1

59. Phospho-N-acetylmuramoyl-pentapeptide-transferase (meso-2,6-diaminopimelate), EC 2.7.8.13
   Undecaprenyl phosphate + UDP-N-acetylmuramoyl-L-alanyl-D-glutamyl-meso-2,6-diaminopimeloyl-D-alanyl-D-alanine => Undecaprenyl-diphospho-N-acetylmuramoyl-L-alanyl-D-glutamyl-meso-2,6-diaminopimeloyl-D-alanyl-D-alanine + UMP  (cytosol)
   Genes: WP_022746849.1

60. UDP-N-acetylglucosamine-N-acetylmuramyl-(pentapeptide)pyrophosphoryl-undecaprenol N-acetylglucosamine transferase, EC 2.4.1.227
   UDP-N-acetyl-D-glucosamine + Undecaprenyl-diphospho-N-acetylmuramoyl-L-alanyl-D-glutamyl-meso-2,6-diaminopimeloyl-D-alanyl-D-alanine => H+ + Undecaprenyl-diphospho-N-acetylmuramoyl-(N-acetylglucosamine)-L-ala-D-glu-meso-2,6-diaminopimeloyl-D-ala-D-ala + UDP  (cytosol)
   Genes: WP_022743808.1 or WP_022749365.1

61. PBP substrate translocator
   Undecaprenyl-diphospho-N-acetylmuramoyl-(N-acetylglucosamine)-L-ala-D-glu-meso-2,6-diaminopimeloyl-D-ala-D-ala [cytosol] <=> Undecaprenyl-diphospho-N-acetylmuramoyl-(N-acetylglucosamine)-L-ala-D-glu-meso-2,6-diaminopimeloyl-D-ala-D-ala [extracellular space]
   Genes: WP_041716613.1

62. Murein polymerizing transglycosylase 2 (three linked units)
   Two linked disacharide pentapeptide murein units (uncrosslinked, middle of chain) + Undecaprenyl-diphospho-N-acetylmuramoyl-(N-acetylglucosamine)-L-ala-D-glu-meso-2,6-diaminopimeloyl-D-ala-D-ala => H+ + Three linked disacharide pentapeptide murein units (uncrosslinked, middle of chain) + Undecaprenyl diphosphate  (extracellular space)
   Genes: WP_022744425.1

63. Murein crosslinking transpeptidase 1A:(A2pm->D-ala) (periplasm)
   Three linked disacharide pentapeptide murein units (uncrosslinked, middle of chain) => 2 D-Alanine + Three disacharide linked murein units (pentapeptide crosslinked tetrapeptide (A2pm->D-ala) tetrapeptide corsslinked tetrapeptide (A2pm->D-ala)) (middle of chain)  (extracellular space)
   Genes: WP_022743915.1 or WP_022744425.1

64. Murein D,D-carboxypeptidase (murein5px4px4p) (periplasm), EC 3.4.16.4
   H2O + Three disacharide linked murein units (pentapeptide crosslinked tetrapeptide (A2pm->D-ala) tetrapeptide corsslinked tetrapeptide (A2pm->D-ala)) (middle of chain) => D-Alanine + Three disacharide linked murein units (tetrapeptide crosslinked tetrapeptide (A2pm->D-ala) & tetrapeptide corsslinked tetrapeptide (A2pm->D-ala)) (middle of chain)  (extracellular space)
   Genes: WP_022744492.1 or WP_022746755.1

65. Undecaprenyl-diphosphatase (periplasm)
   H2O + Undecaprenyl diphosphate => H+ + Phosphate + Undecaprenyl phosphate  (extracellular space)
   Genes: WP_022744527.1

66. Murein polymerizing transglycosylase
   2 Undecaprenyl-diphospho-N-acetylmuramoyl-(N-acetylglucosamine)-L-ala-D-glu-meso-2,6-diaminopimeloyl-D-ala-D-ala => 2 H+ + Two linked disacharide pentapeptide murein units (uncrosslinked, middle of chain) + 2 Undecaprenyl diphosphate  (extracellular space)
   Genes: WP_022744425.1

67. Murein crosslinking transpeptidase 1A:(A2pm->D-ala) (periplasm)
   Two linked disacharide pentapeptide murein units (uncrosslinked, middle of chain) => D-Alanine + Two disacharide linked murein units, pentapeptide crosslinked tetrapeptide (A2pm->D-ala) (middle of chain)  (extracellular space)
   Genes: WP_022743915.1 or WP_022744425.1

68. Murein D,D-carboxypeptidase (murein5px4p) (periplasm), EC 3.4.16.4
   H2O + Two disacharide linked murein units, pentapeptide crosslinked tetrapeptide (A2pm->D-ala) (middle of chain) => D-Alanine + Two disacharide linked murein units, tetrapeptide corsslinked tetrapeptide (A2pm->D-ala) (middle of chain)  (extracellular space)
   Genes: WP_022744492.1 or WP_022746755.1

69. Murein crosslinking transpeptidase 1B:(A2pm->A2pm) (periplasm)
   Two linked disacharide pentapeptide murein units (uncrosslinked, middle of chain) => D-Alanyl-D-alanine + Two disacharide linked murein units, pentapeptide corsslinked tripeptide (A2pm->A2pm) (middle of chain)  (extracellular space)
   Genes: WP_022744425.1

70. Murein D,D-carboxypeptidase (murein5p5p) (periplasm), EC 3.4.16.4
   H2O + Two linked disacharide pentapeptide murein units (uncrosslinked, middle of chain) => D-Alanine + Two linked disacharide pentapeptide and tetrapeptide murein units (uncrosslinked, middle of chain)  (extracellular space)
   Genes: WP_022744492.1 or WP_022746755.1

71. Murein D,D-carboxypeptidase (murein5p4p) (periplasm), EC 3.4.16.4
   H2O + Two linked disacharide pentapeptide and tetrapeptide murein units (uncrosslinked, middle of chain) => D-Alanine + Two linked disacharide tetrapeptide murein units (uncrosslinked, middle of chain)  (extracellular space)
   Genes: WP_022744492.1 or WP_022746755.1

72. Ethanolamine ammonia-lyase, EC 4.3.1.7
   Ethanolamine => Acetaldehyde + Ammonium  (cytosol)
   Genes: WP_022748794.1 and WP_022748797.1

73. Fatty-acid-CoA thioesterase (hexanoate)
   H2O + Hexanoyl-CoA (n-C6:0CoA) => CoA + H+ + Hexanoate (n-C6:0)  (cytosol)

74. Fatty-acid-CoA ligase (tetradecanoate transport via vectoral Co-A coupling)
   ATP [cytosol] + CoA [cytosol] + H+ [periplasm] + Tetradecanoate (n-C14:0) [periplasm] => AMP [cytosol] + H+ [cytosol] + Diphosphate [cytosol] + Tetradecanoyl-CoA (n-C14:0CoA) [cytosol]

75. Fatty-acid-CoA ligase (hexadecenoate transport via vectoral Co-A coupling)
   ATP [cytosol] + CoA [cytosol] + H+ [periplasm] + Hexadecenoate (n-C16:1) [periplasm] => AMP [cytosol] + H+ [cytosol] + Hexadecenoyl-CoA (n-C16:1CoA) [cytosol] + Diphosphate [cytosol]

76. Fatty-acid-CoA ligase (octadecanoate transport via vectoral Co-A coupling)
   ATP [cytosol] + CoA [cytosol] + H+ [periplasm] + Octadecanoate (n-C18:0) [periplasm] => AMP [cytosol] + H+ [cytosol] + Diphosphate [cytosol] + Stearoyl-CoA (n-C18:0CoA) [cytosol]

77. Glucosamine-1-phosphate N-acetyltransferase, EC 2.3.1.157
   Acetyl-CoA + D-Glucosamine 1-phosphate => N-Acetyl-D-glucosamine 1-phosphate + CoA + H+  (cytosol)
   Genes: WP_022743478.1 or WP_022749955.1 or WP_022750554.1

78. UDP-N-acetylglucosamine diphosphorylase, EC 2.7.7.23
   N-Acetyl-D-glucosamine 1-phosphate + H+ + UTP => Diphosphate + UDP-N-acetyl-D-glucosamine  (cytosol)
   Genes: WP_022743478.1 or WP_022749955.1 or WP_022750554.1

79. UDP-N-acetylglucosamine 2-epimerase, EC 5.1.3.14
   UDP-N-acetyl-D-glucosamine <=> UDP-N-acetyl-D-mannosamine  (cytosol)
   Genes: WP_022743818.1 or WP_022749866.1

80. UDP-N-acetylglucosamine 1-carboxyvinyltransferase, EC 2.5.1.7
   Phosphoenolpyruvate + UDP-N-acetyl-D-glucosamine => Phosphate + UDP-N-acetyl-3-O-(1-carboxyvinyl)-D-glucosamine  (cytosol)
   Genes: WP_022743829.1 or WP_022750773.1

81. UDP-N-acetylenolpyruvoylglucosamine reductase, EC 1.3.1.98
   H+ + NADPH + UDP-N-acetyl-3-O-(1-carboxyvinyl)-D-glucosamine => NADP+ + UDP-N-acetylmuramate  (cytosol)
   Genes: WP_022750448.1

82. UDP-N-acetylmuramoyl-L-alanine synthetase, EC 6.3.2.8
   L-Alanine + ATP + UDP-N-acetylmuramate => ADP + H+ + Phosphate + UDP-N-acetylmuramoyl-L-alanine  (cytosol)
   Genes: WP_022743475.1

83. UDP-N-acetylmuramoyl-L-alanyl-D-glutamate synthetase, EC 6.3.2.9
   ATP + D-Glutamate + UDP-N-acetylmuramoyl-L-alanine => ADP + H+ + Phosphate + UDP-N-acetylmuramoyl-L-alanyl-D-glutamate  (cytosol)
   Genes: WP_022743506.1

84. UDP-N-acetylmuramoyl-L-alanyl-D-glutamyl-meso-2,6-diaminopimelate synthetase, EC 6.3.2.13
   Meso-2,6-Diaminoheptanedioate + ATP + UDP-N-acetylmuramoyl-L-alanyl-D-glutamate => ADP + H+ + Phosphate + UDP-N-acetylmuramoyl-L-alanyl-D-gamma-glutamyl-meso-2,6-diaminopimelate  (cytosol)
   Genes: WP_022746851.1 or WP_022747256.1 or WP_041716491.1

85. UTP-glucose-1-phosphate uridylyltransferase (irreversible), EC 2.7.7.9
   D-Glucose 1-phosphate + H+ + UTP => Diphosphate + UDPglucose  (cytosol)
   Genes: WP_022749851.1 or WP_022750200.1

86. UDPglucose 6-dehydrogenase, EC 1.1.1.22
   H2O + 2 NAD+ + UDPglucose => 3 H+ + 2 NADH + UDP-D-glucuronate  (cytosol)
   Genes: WP_022750010.1 or WP_022750551.1

87. Glutamine-fructose-6-phosphate transaminase, EC 2.6.1.16
   D-Fructose 6-phosphate + L-Glutamine => D-Glucosamine 6-phosphate + L-Glutamate  (cytosol)
   Genes: WP_022743628.1

88. Phosphoglucosamine mutase, EC 5.4.2.10
   D-Glucosamine 1-phosphate <=> D-Glucosamine 6-phosphate  (cytosol)
   Genes: WP_022743605.1

89. Glutamate racemase, EC 5.1.1.3
   D-Glutamate <=> L-Glutamate  (cytosol)
   Genes: WP_022743420.1

90. Murein D,D-carboxypeptidase (murein5p3p) (periplasm), EC 3.4.16.4
   H2O + Two linked disacharide pentapeptide and tripeptide murein units (uncrosslinked, middle of chain) => D-Alanine + Two linked disacharide tetrapeptide and tripeptide murein units (uncrosslinked, middle of chain)  (extracellular space)
   Genes: WP_022744492.1 or WP_022746755.1

91. DTDP-4-dehydrorhamnose reductase, EC 1.1.1.133
   DTDP-4-dehydro-6-deoxy-L-mannose + H+ + NADPH => DTDP-L-rhamnose + NADP+  (cytosol)
   Genes: WP_022750216.1

92. Undecaprenyl-diphosphatase
   H2O + Undecaprenyl diphosphate => H+ + Phosphate + Undecaprenyl phosphate  (cytosol)
   Genes: WP_022744527.1 or WP_022747002.1

93. GDP-mannose phyrophosphatase, EC 3.6.1.21
   GDP-D-mannose + H2O => GMP + 2 H+ + D-Mannose 1-phosphate  (cytosol)

94. Mannose-1-phosphate guanylyltransferase (GDP), EC 2.7.7.22
   GDP + H+ + D-Mannose 1-phosphate => GDP-D-mannose + Phosphate  (cytosol)
   Genes: WP_022743691.1 or WP_022750249.1

Genes: WP_022744600.1, WP_022743414.1, WP_022744597.1, WP_022746908.1, WP_022744598.1, WP_022746681.1, WP_022747520.1, WP_022749575.1, WP_022744595.1, WP_022748794.1, WP_022748797.1, WP_022747373.1, WP_022743478.1, WP_022749955.1, WP_022750554.1, WP_022749851.1, WP_022750200.1, WP_022743628.1, WP_022743420.1, WP_022743691.1, WP_022750249.1, WP_022743915.1, WP_022744425.1, WP_022744492.1, WP_022746755.1, WP_022746849.1, WP_022743605.1, WP_022750216.1, WP_022746851.1, WP_022747256.1, WP_041716491.1, WP_041716613.1, WP_022743818.1, WP_022749866.1, WP_022743829.1, WP_022750773.1, WP_022743808.1, WP_022749365.1, WP_022743506.1, WP_022743475.1, WP_022750448.1, WP_022744527.1, WP_022747002.1, WP_022750010.1, WP_022750551.1, WP_022746850.1

Subsystem: Cell Envelope Biosynthesis